GCF_000154205.1_ASM15420v1_genomic (zimmmermann-kogadeeva-group/GEMsembler): gluconeogenesis I
Organism: an organism or community that the file does not name
23 reactions and 19 genes.

1. (S)-malate:NAD+ oxidoreductase (decarboxylating), EC 1.1.1.38
   NAD + L-Malate → CO2 + Pyruvate + NADH  (cytosol)
   Genes: NZ_DS362242.1_26243_28486

2. ATP:pyruvate,water phosphotransferase, EC 2.7.9.2
   Pyruvate + H2O + ATP → 3 H+ + Phosphate + AMP + Phosphoenolpyruvate  (cytosol)

3. ATP:oxaloacetate carboxy-lyase (transphosphorylating;phosphoenolpyruvate-forming), EC 4.1.1.49
   ATP + Oxaloacetate ⇌ CO2 + ADP + Phosphoenolpyruvate  (cytosol)
   Genes: NZ_DS362248.1_306265_307902

4. 2-phospho-D-glycerate hydro-lyase (phosphoenolpyruvate-forming), EC 4.2.1.11
   2-Phospho-D-glycerate ⇌ H2O + Phosphoenolpyruvate  (cytosol)
   Genes: NZ_DS362241.1_147813_149093 or NZ_DS362249.1_208053_209306

5. (S)-Malate:NADP+ oxidoreductase(oxaloacetate-decarboxylating), EC 1.1.1.40
   NADP + L-Malate → CO2 + Pyruvate + NADPH  (cytosol)
   Genes: NZ_DS362233.1_7377_6394 or NZ_DS362242.1_26243_28486

6. (S)-malate:NAD+ oxidoreductase, EC 1.1.1.37
   NAD + L-Malate ⇌ H+ + NADH + Oxaloacetate  (cytosol)
   Genes: NZ_DS362247.1_146690_147550

7. oxaloacetate carboxy-lyase (pyruvate-forming), EC 1.1.1.40
   H+ + Oxaloacetate → CO2 + Pyruvate  (cytosol)
   Genes: (NZ_DS362233.1_7377_6394 or NZ_DS362242.1_26243_28486 or NZ_DS362244.1_249573_249998) and (NZ_DS362240.1_101094_102251 or NZ_DS362241.1_127394_128461)

8. D-Fructose-1,6-bisphosphate 1-phosphohydrolase, EC 3.1.3.11
   H2O + D-fructose-1,6-bisphosphate → Phosphate + D-fructose-6-phosphate  (cytosol)
   Genes: NZ_DS362244.1_108976_110934

9. D-glucose-6-phosphate aldose-ketose-isomerase, EC 5.3.1.9
   D-glucose-6-phosphate ⇌ D-fructose-6-phosphate  (cytosol)
   Genes: NZ_DS362242.1_164379_165710

10. beta-D-Glucose 6-phosphate ketol-isomerase, EC 5.3.1.9
   beta-D-Glucose 6-phosphate ⇌ D-fructose-6-phosphate  (cytosol)
   Genes: NZ_DS362242.1_164379_165710

11. D-fructose-1,6-bisphosphate D-glyceraldehyde-3-phosphate-lyase (glycerone-phosphate-forming), EC 4.1.2.13, 4.1.2.7
   D-fructose-1,6-bisphosphate ⇌ Glycerone-phosphate + Glyceraldehyde3-phosphate  (cytosol)
   Genes: NZ_DS362238.1_101302_102342 or NZ_DS362241.1_133485_132493

12. D-glyceraldehyde-3-phosphate aldose-ketose-isomerase, EC 5.3.1.1
   Glyceraldehyde3-phosphate ⇌ Glycerone-phosphate  (cytosol)
   Genes: NZ_DS362247.1_252179_252922

13. Sedoheptulose 1,7-bisphosphate D-glyceraldehyde-3-phosphate-lyase, EC 4.1.2.13, 4.1.2.7
   Sedoheptulose 1,7-bisphosphate ⇌ Glycerone-phosphate + D-Erythrose4-phosphate  (cytosol)
   Genes: NZ_DS362238.1_101302_102342 or NZ_DS362241.1_133485_132493

14. D-Fructose 1-phosphate D-glyceraldehyde-3-phosphate-lyase, EC 4.1.2.13, 4.1.2.7
   D-fructose-1-phosphate ⇌ Glycerone-phosphate + D-Glyceraldehyde  (cytosol)
   Genes: NZ_DS362238.1_101302_102342 or NZ_DS362241.1_133485_132493

15. beta-D-fructose-1,6-bisphosphate D-glyceraldehyde-3-phosphate-lyase (glycerone-phosphate-forming), EC 4.1.2.13, 4.1.2.7
   1,6-di-O-phosphonato-beta-D-fructofuranose ⇌ Glycerone-phosphate + Glyceraldehyde3-phosphate  (cytosol)
   Genes: NZ_DS362238.1_101302_102342 or NZ_DS362241.1_133485_132493

16. D-Glyceraldehyde-3-phosphate:NAD+ oxidoreductase(phosphorylating), EC 1.2.1.12
   Phosphate + NAD + Glyceraldehyde3-phosphate ⇌ H+ + NADH + 1,3-Bisphospho-D-glycerate  (cytosol)
   Genes: NZ_DS362220.1_21258_22247

17. ATP:3-phospho-D-glycerate 1-phosphotransferase, EC 2.7.2.3
   ATP + 3-Phosphoglycerate ⇌ ADP + 1,3-Bisphospho-D-glycerate  (cytosol)
   Genes: NZ_DS362240.1_137957_136692

18. 2-Phospho-D-glycerate 2,3-phosphomutase, EC 5.4.2.12
   2-Phospho-D-glycerate ⇌ 3-Phosphoglycerate  (cytosol)
   Genes: NZ_DS362238.1_102359_103093 or NZ_DS362243.1_15340_16077 or NZ_DS362248.1_132331_130823

19. alpha-D-Glucose 6-phosphate ketol-isomerase, EC 5.3.1.9
   D-glucose-6-phosphate ⇌ beta-D-Glucose 6-phosphate  (cytosol)
   Genes: NZ_DS362242.1_164379_165710

20. 3-Phospho-D-erythronate hydro-lyase, EC 4.2.1.11
   3-Phospho-D-erythronate ⇌ H2O + Phosphoenol-4-deoxy-3-tetrulosonate  (cytosol)
   Genes: NZ_DS362241.1_147813_149093 or NZ_DS362249.1_208053_209306

21. alpha-D-Glucose 6-phosphate ketol-isomerase, EC 5.3.1.9
   6-O-phosphonato-alpha-D-glucopyranose ⇌ 6-O-phosphonato-beta-D-fructofuranose  (cytosol)
   Genes: NZ_DS362242.1_164379_165710

22. beta-D-Fructose 1,6-bisphosphate 1-phosphohydrolase, EC 3.1.3.11
   H2O + 1,6-di-O-phosphonato-beta-D-fructofuranose → Phosphate + 6-O-phosphonato-beta-D-fructofuranose  (cytosol)
   Genes: NZ_DS362244.1_108976_110934

23. Fructose-bisphosphatase, EC 3.1.3.11
   H2O + 1,6-di-O-phosphonato-beta-D-fructofuranose → Phosphate + D-fructose-6-phosphate  (cytosol)
   Genes: NZ_DS362244.1_108976_110934